One subsystem of Path2Models BMID000000142797, a genome-scale metabolic model of Pectobacterium sp. (strain SCC3193): 28 reactions and 21 genes.
The model assigns no subsystems; reactions are grouped by the KEGG pathway of their KEGG reaction, so a group may be only a fragment of its pathway. Arrows are two-way because the pipeline did not curate directions.

- H2O + 1,4-dihydroxy-2-naphthoyl-CoA(4-) ⇌ H(+) + 4-(2'-carboxyphenyl)-4-oxobutyryl-CoA in the intracellular. 4-(2-carboxyphenyl)-4-oxobutanoyl-CoA dehydratase (cyclizing) (EC 4.1.3.36), encoded by W5S_3199.
- diphosphate(3-) + AMP + 4-(2'-carboxyphenyl)-4-oxobutyryl-CoA ⇌ CoA + 2-succinatobenzoate + ATP in the intracellular. O-Succinylbenzoate:CoA ligase (AMP-forming) (EC 6.2.1.26), encoded by W5S_3197.
- 2-succinatobenzoate + H2O ⇌ (1R,6R)-2-(3-carboxylatopropanoyl)-6-hydroxycyclohexa-2,4-diene-1-carboxylate in the intracellular. (1R,6R)-6-hydroxy-2-succinylcyclohexa-2,4-diene-1-carboxylate hydrolyase (2-succinylbenzoate-forming) (EC 4.2.1.113), encoded by W5S_2506 or W5S_3198.
- (1R,6R)-2-(3-carboxylatopropanoyl)-6-hydroxycyclohexa-2,4-diene-1-carboxylate + pyruvate ⇌ 2-succinyl-5-enolpyruvyl-6-hydroxy-3-cyclohexene-1-carboxylate in the intracellular. 2-succinyl-6-hydroxy-2,4-cyclohexadiene-1-carboxylate synthase (EC 4.2.99.20), encoded by W5S_3200.
- H(+) + 2-oxoglutarate + isochorismate(2-) ⇌ CO(2) + 2-succinyl-5-enolpyruvyl-6-hydroxy-3-cyclohexene-1-carboxylate in the intracellular. 2-succinyl-5-enolpyruvyl-6-hydroxy-3-cyclohexene-1-carboxylate synthase (EC 2.2.1.9), encoded by W5S_3201.
- H(+) + 4-Hydroxy-3-polyprenylbenzoate ⇌ CO(2) + 2-Polyprenylphenol in the intracellular. 4-hydroxy-3-polyprenylbenzoate carboxy-lyase (EC 4.1.1.-), encoded by W5S_1356 or W5S_4407.
- H2O + NADP(+) + 2-Polyprenyl-6-hydroxyphenol ⇌ H(+) + dioxygen + 2-Polyprenylphenol + NADPH in the intracellular. 2-polyprenylphenol,NADPH:oxygen oxidoreductase (6-hydroxylating), encoded by W5S_4414.
- 3-(all-trans-octaprenyl)benzene-1,2-diol + H2O + NADP(+) ⇌ H(+) + 2-octaprenylphenol + dioxygen + NADPH in the intracellular. R04987 (EC 1.14.13.-), encoded by W5S_4414.
- H(+) + 4-hydroxy-3-octaprenylbenzoate ⇌ CO(2) + 2-octaprenylphenol in the intracellular. 3-octaprenyl-4-hydroxybenzoate carboxy-lyase (EC 4.1.1.-), encoded by W5S_1356 or W5S_4407.
- 1,4-dihydroxy-2-naphthoate + all-trans-Octaprenyl diphosphate ⇌ diphosphate(3-) + CO(2) + 2-Demethylmenaquinone in the intracellular. all-trans-polyprenyl diphosphate:1,4-dihydroxy-2-naphthoate polyprenyltransferase (EC 2.5.1.74), encoded by W5S_0181.
- H(+) + S-adenosyl-L-homocysteine + Menaquinone ⇌ S-adenosyl-L-methionine + 2-Demethylmenaquinone in the intracellular. S-adenosyl-L-methione:demethylmenaquinone methyltransferase (EC 2.1.1.163), encoded by W5S_4416.
- H(+) + S-adenosyl-L-homocysteine + 2-Polyprenyl-6-methoxyphenol ⇌ S-adenosyl-L-methionine + 2-Polyprenyl-6-hydroxyphenol in the intracellular. S-adenosyl-L-methionine:3-polyprenylcatechol 1-O-methyltransferase (EC 2.1.1.222), encoded by W5S_3210.
- H(+) + 2-methoxy-6-(all-trans-octaprenyl)phenol + S-adenosyl-L-homocysteine ⇌ S-adenosyl-L-methionine + 3-(all-trans-octaprenyl)benzene-1,2-diol in the intracellular. S-adenosyl-L-methionine:3-(all-trans-octaprenyl)benzene-1,2-diol 2-O-methyltransferase (EC 2.1.1.222, 2.1.1.64), encoded by W5S_3210.
- S-adenosyl-L-homocysteine + Ubiquinone ⇌ S-adenosyl-L-methionine + 2-Polyprenyl-3-methyl-5-hydroxy-6-methoxy-1,4-benzoquinone in the intracellular. R08781 (EC 2.1.1.114, 2.1.1.64), encoded by W5S_3210.
- H2O + NADP(+) + 2-Polyprenyl-3-methyl-5-hydroxy-6-methoxy-1,4-benzoquinone ⇌ H(+) + dioxygen + NADPH + 2-Polyprenyl-3-methyl-6-methoxy-1,4-benzoquinone in the intracellular. R08775 (EC 1.14.13.-), encoded by W5S_3131.
- S-adenosyl-L-homocysteine + 2-Polyprenyl-3-methyl-6-methoxy-1,4-benzoquinone ⇌ S-adenosyl-L-methionine + 2-Polyprenyl-6-methoxy-1,4-benzoquinone in the intracellular. R08774 (EC 2.1.1.201), encoded by W5S_4416.
- H2O + 2-Polyprenyl-6-methoxy-1,4-benzoquinone ⇌ dioxygen + 2-Polyprenyl-6-methoxyphenol in the intracellular. R08773 (EC 1.14.13.-), encoded by W5S_0558.
- 2-methoxy-6-(all-trans-octaprenyl)phenol + dioxygen + NADPH ⇌ 6-methoxy-2-octaprenyl-1,4-benzoquinone + H2O + NADP(+) in the intracellular. R04989 (EC 1.14.13.-), encoded by W5S_0558.
- H(+) + S-adenosyl-L-homocysteine + 2-Octaprenyl-3-methyl-6-methoxy-1,4-benzoquinone ⇌ S-adenosyl-L-methionine + 6-methoxy-2-octaprenyl-1,4-benzoquinone in the intracellular. methyltransferase (EC 2.1.1.163, 2.1.1.201), encoded by W5S_4416.
- H(+) + S-adenosyl-L-homocysteine + Ubiquinone-8 ⇌ S-adenosyl-L-methionine + 5-hydroxy-6-methoxy-3-methyl-2-octaprenyl-1,4-benzoquinone in the intracellular. R05614 (EC 2.1.1.64), encoded by W5S_3210.
- H2O + NADP(+) + 5-hydroxy-6-methoxy-3-methyl-2-octaprenyl-1,4-benzoquinone ⇌ H(+) + dioxygen + NADPH + 2-Octaprenyl-3-methyl-6-methoxy-1,4-benzoquinone in the intracellular. 2-Octaprenyl-3-methyl-6-methoxy-1,4-benzoquinone ,NADPH2:oxygen oxidoreductase (EC 1.14.13.-), encoded by W5S_3131.
- H(+) + Phylloquinone + S-adenosyl-L-homocysteine ⇌ S-adenosyl-L-methionine + demethylphylloquinone in the intracellular. R06859 (EC 2.1.1.163), encoded by W5S_4416.
- 1,4-dihydroxy-2-naphthoate + Phytyl diphosphate ⇌ diphosphate(3-) + CO(2) + demethylphylloquinone in the intracellular. R06858 (EC 2.5.1.-), encoded by W5S_0181.
- H(+) + diphosphate(3-) + 4-Hydroxy-3-polyprenylbenzoate ⇌ 4-hydroxybenzoate + all-trans-Polyprenyl diphosphate in the intracellular. Polyisopentenylpyrolinate:4-hydroxybenzoate nonaprenyltransferase (EC 2.5.1.-, 2.5.1.39), encoded by W5S_0628.
- 4-hydroxybenzoate + pyruvate ⇌ chorismate(2-) in the intracellular. chorismate pyruvate-lyase (4-hydroxybenzoate-forming) (EC 4.1.3.40), encoded by W5S_0627.
- chorismate(2-) ⇌ isochorismate(2-) in the intracellular. chorismate hydroxymutase (EC 5.4.4.2, 5.4.99.6), encoded by W5S_0579 or W5S_3202.
- 4-hydroxybenzoate + all-trans-Octaprenyl diphosphate ⇌ diphosphate(3-) + 4-hydroxy-3-octaprenylbenzoate in the intracellular. all-trans-octaprenyl-diphosphate:4-hydroxybenzoate 3-octaprenyltransferase (EC 2.5.1.-, 2.5.1.39), encoded by W5S_0628.
- 2-oxoglutarate + L-tyrosine zwitterion ⇌ 3-(4-hydroxyphenyl)pyruvate + L-glutamate in the intracellular. L-tyrosine:2-oxoglutarate aminotransferase (EC 2.6.1.1, 2.6.1.5, 2.6.1.57, 2.6.1.9), encoded by W5S_1956 or W5S_2296 or W5S_3782.

Genes: W5S_3200, W5S_3199, W5S_3197, W5S_2506, W5S_3198, W5S_3201, W5S_3210, W5S_4414, W5S_1356, W5S_4407, W5S_0627, W5S_0579, W5S_3202, W5S_0628, W5S_4416, W5S_0181, W5S_0558, W5S_3131, W5S_1956, W5S_2296, W5S_3782

Subsystem: Ubiquinone and other terpenoid-quinone biosynthesis